Base excision repair - Burkholderia pseudomallei NAU35A-3
KEGG pathway bpsa03410
Organism: Burkholderia pseudomallei NAU35A-3 (Prokaryotes > Bacteria > Betaproteobacteria > Burkholderia)
Derived from the reference map by orthology, which does not show that the pathway is active here.
Class: Genetic Information Processing > Replication and repair

Genes
* nth (BBU_1085): endonuclease III [K10773; EC 3.2.2.-, 4.2.99.18]
* ung (BBU_2494): uracil-DNA glycosylase [K03648; EC 3.2.2.27]
* mutY (BBU_1593): A/G-specific adenine glycosylase [K03575; EC 3.2.2.31]
* mutM (BBU_1594): formamidopyrimidine-DNA glycosylase [K10563; EC 3.2.2.23, 4.2.99.18]
* BBU_1999: alkA N-terminal domain protein [K01247; EC 3.2.2.21]
* BBU_3321: hhH-GPD superbase excision DNA repair family protein [K01247; EC 3.2.2.21]
* BBU_2222: methyladenine glycosylase family protein [K01246; EC 3.2.2.20]
* BBU_3388: uracil-DNA glycosylase, 4 family protein [K21929; EC 3.2.2.27]
* BBU_3756: uracil-DNA glycosylase, 4 family protein [K21929; EC 3.2.2.27]
* xth (BBU_1954): exodeoxyribonuclease III [K01142; EC 3.1.11.2]
* xth (BBU_3246): exodeoxyribonuclease III [K01142; EC 3.1.11.2]
* polA (BBU_4245): DNA polymerase I family protein [K02335; EC 2.7.7.7]
* recJ (BBU_3284): single-stranded-DNA-specific exonuclease RecJ [K07462; EC 3.1.-.-]
* ligA (BBU_3406): DNA ligase, NAD-dependent [K01972; EC 6.5.1.2]
